Folate Biosynthesis (SMP0448615)

Organism: Chlamydia trachomatis 434/Bu
Category: Metabolite Pathway / Metabolic
Propagated by homology from SMP0000925

Description
The biosynthesis of folic acid begins as a product of purine nucleotides de novo biosynthesis pathway. Purine nucleotides are involved in a reaction with water through a GTP cyclohydrolase 1 protein complex, resulting in a hydrogen ion, formic acid and 7,8-dihydroneopterin 3-triphosphate. The latter compound is dephosphorylated through a dihydroneopterin triphosphate pyrophosphohydrolase resulting in the release of a pyrophosphate, hydrogen ion and 7,8-dihydroneopterin 3-phosphate. The latter product reacts with water spontaneously resulting in the release of a phosphate and a 7,8 -dihydroneopterin. 7,8 -dihydroneopterin reacts with a dihydroneopterin aldolase, releasing a glycoaldehyde and 6-hydroxymethyl-7,9-dihydropterin. Continuing, 6-hydroxymethyl-7,9-dihydropterin is phosphorylated with a ATP-driven 6-hydroxymethyl-7,8-dihydropterin pyrophosphokinase resulting in a (2-amino-4-hydroxy-7,8-dihydropteridin-6-yl)methyl diphosphate. Chorismate is metabolized by reacting with L-glutamine through a 4-amino-4-deoxychorismate synthase resulting in L-glutamic acid and 4-amino-4-deoxychorismate. The latter product is then catalyzed via an aminodeoxychorismate lyase resulting in pyruvic acid, hydrogen ion and p-aminobenzoic acid. (2-amino-4-hydroxy-7,8-dihydropteridin-6-yl)methyl diphosphate and p-aminobenzoic acid react with the help of a dihydropteroate synthase resulting in pyrophosphate and 7,8-dihydropteroic acid. This compound then reacts with L-glutamic acid through an ATP driven bifunctional folylpolyglutamate synthease / dihydrofolate synthease resulting in a 7,8-dihydrofolate monoglutamate. 7,8-dihydrofolate monoglutamate is then reduced via a NADPH mediated dihydrofolate reductase resulting in a tetrahydrofate which will continue and become a metabolite of the folate pathway